One subsystem of GPB:bin_000082 (msysbio/microbetag), a genome-scale metabolic model of an organism or community that the file does not name: 93 reactions and 58 genes.
The model file names no subsystems; reactions are grouped by the subsystem or pathway that their identifiers have in BiGG, VMH, KEGG or MetaCyc, so a group may be only a fragment of its pathway.

1. 4-aminobenzoate synthase, EC 4.1.3.38
   4-amino-4-deoxychorismate => 4-Aminobenzoate + H+ + Pyruvate  (cytosol)
   Genes: GPB_bin_000082_GPB_bin_000082_contig_000001_1752
   Rhea 16201, 16202; KEGG R05553; MetaNetX MNXR95436

2. Dihydropteroate synthase, EC 2.5.1.15
   4-Aminobenzoate + 6-hydroxymethyl-dihydropterin pyrophosphate => Dihydropteroate + Diphosphate  (cytosol)
   Genes: GPB_bin_000082_GPB_bin_000082_contig_000001_1709
   Rhea 19949, 19950; KEGG R03067; MetaNetX MNXR140085

3. Dihydrofolate synthase, EC 6.3.2.12, 6.3.2.17
   ATP + Dihydropteroate + L-Glutamate => ADP + 7,8-Dihydrofolate + H+ + Phosphate  (cytosol)
   Genes: GPB_bin_000082_GPB_bin_000082_contig_000001_2280
   Rhea 23584, 23585; KEGG R02237; MetaNetX MNXR140043

4. Dihydrofolate reductase, EC 1.5.1.3
   7,8-Dihydrofolate + H+ + NADPH <=> NADP+ + 5,6,7,8-Tetrahydrofolate  (cytosol)
   Genes: GPB_bin_000082_GPB_bin_000082_contig_000001_1287 or GPB_bin_000082_GPB_bin_000082_contig_000001_1709
   Rhea 15009, 15010; KEGG R00939; MetaNetX MNXR97401

5. 1-deoxy-D-xylulose 5-phosphate synthase, EC 2.2.1.7
   Glyceraldehyde 3-phosphate + H+ + Pyruvate => CO2 + 1-deoxy-D-xylulose 5-phosphate  (cytosol)
   Genes: GPB_bin_000082_GPB_bin_000082_contig_000001_503
   Rhea 12605, 12606; KEGG R05636; MetaNetX MNXR97831

6. 1-deoxy-D-xylulose reductoisomerase, EC 1.1.1.267
   1-deoxy-D-xylulose 5-phosphate + H+ + NADPH => 2-C-methyl-D-erythritol 4-phosphate + NADP+  (cytosol)
   Genes: GPB_bin_000082_GPB_bin_000082_contig_000001_383
   Rhea 13717, 13718; KEGG R05688; MetaNetX MNXR97830

7. 2-C-methyl-D-erythritol 4-phosphate cytidylyltransferase, EC 2.7.7.60
   2-C-methyl-D-erythritol 4-phosphate + CTP + H+ => 4-(cytidine 5'-diphospho)-2-C-methyl-D-erythritol + Diphosphate  (cytosol)
   Genes: GPB_bin_000082_GPB_bin_000082_contig_000001_301
   Rhea 13429, 13430; KEGG R05633; MetaNetX MNXR96807

8. 4-(cytidine 5'-diphospho)-2-C-methyl-D-erythritol kinase, EC 2.7.1.148
   4-(cytidine 5'-diphospho)-2-C-methyl-D-erythritol + ATP => 2-phospho-4-(cytidine 5'-diphospho)-2-C-methyl-D-erythritol + ADP + H+  (cytosol)
   Genes: GPB_bin_000082_GPB_bin_000082_contig_000001_2428
   Rhea 18437, 18438; KEGG R05634; MetaNetX MNXR96558

9. 2-C-methyl-D-erythritol 2,4-cyclodiphosphate synthase, EC 4.6.1.12
   2-phospho-4-(cytidine 5'-diphospho)-2-C-methyl-D-erythritol => 2-C-methyl-D-erythritol 2,4-cyclodiphosphate + CMP  (cytosol)
   Genes: GPB_bin_000082_GPB_bin_000082_contig_000001_300
   Rhea 23864, 23865; KEGG R05637; MetaNetX MNXR101424

10. 2C-methyl-D-erythritol 2,4 cyclodiphosphate dehydratase
   2-C-methyl-D-erythritol 2,4-cyclodiphosphate + NADH => 1-hydroxy-2-methyl-2-(E)-butenyl 4-diphosphate + H2O + NAD+  (cytosol)
   Genes: GPB_bin_000082_GPB_bin_000082_contig_000001_381
   MetaNetX MNXR101448

11. 1-hydroxy-2-methyl-2-(E)-butenyl 4-diphosphate reductase (dmpp), EC 1.17.1.2
   1-hydroxy-2-methyl-2-(E)-butenyl 4-diphosphate + H+ + NADH => Dimethylallyl diphosphate + H2O + NAD+  (cytosol)
   Genes: GPB_bin_000082_GPB_bin_000082_contig_000001_255
   MetaNetX MNXR97524

12. Dimethylallyltranstransferase, EC 2.5.1.1
   Dimethylallyl diphosphate + Isopentenyl diphosphate => Geranyl diphosphate + Diphosphate  (cytosol)
   Genes: GPB_bin_000082_GPB_bin_000082_contig_000001_504
   Rhea 22408, 22409; KEGG R01658; MetaNetX MNXR97512

13. Geranyltranstransferase, EC 2.5.1.10
   Geranyl diphosphate + Isopentenyl diphosphate => Farnesyl diphosphate + Diphosphate  (cytosol)
   Genes: GPB_bin_000082_GPB_bin_000082_contig_000001_504
   Rhea 19361, 19362; KEGG R02003; MetaNetX MNXR99634

14. Octaprenyl pyrophosphate synthase, EC 2.5.1.90
   Farnesyl diphosphate + 5 Isopentenyl diphosphate => All-trans-Octaprenyl diphosphate + 5 Diphosphate  (cytosol)
   Rhea 27798, 27799; KEGG R09248; MetaNetX MNXR102153

15. 1,4-dihydroxy-2-naphthoate octaprenyltransferase
   1,4-Dihydroxy-2-naphthoate + All-trans-Octaprenyl diphosphate => 2-Demethylmenaquinone 8 + CO2 + H+ + Diphosphate  (cytosol)
   MetaNetX MNXR97406

16. Hydroxybenzoate octaprenyltransferase, EC 2.5.1.39
   4-Hydroxybenzoate + All-trans-Octaprenyl diphosphate => 3-Octaprenyl-4-hydroxybenzoate + Diphosphate  (cytosol)
   Rhea 27782, 27783; KEGG R05615; MetaNetX MNXR100566

17. Octaprenyl-hydroxybenzoate decarboxylase, EC 4.1.1.98
   3-Octaprenyl-4-hydroxybenzoate + H+ => 2-Octaprenylphenol + CO2  (cytosol)
   Rhea 27778, 27779; KEGG R04986; MetaNetX MNXR102201

18. 2-Octaprenylphenol hydroxylase
   2-Octaprenylphenol + 0.5 O2 => 2-Octaprenyl-6-hydroxyphenol  (cytosol)
   Genes: GPB_bin_000082_GPB_bin_000082_contig_000001_1813
   MetaNetX MNXR102203

19. Undecaprenyl diphosphate synthase, EC 2.5.1.31
   Farnesyl diphosphate + 8 Isopentenyl diphosphate + H+ => 8 Diphosphate + Undecaprenyl diphosphate  (cytosol)
   Genes: GPB_bin_000082_GPB_bin_000082_contig_000001_385
   MetaNetX MNXR105043

20. 1-hydroxy-2-methyl-2-(E)-butenyl 4-diphosphate reductase (ipdp), EC 1.17.1.2
   1-hydroxy-2-methyl-2-(E)-butenyl 4-diphosphate + H+ + NADH => H2O + Isopentenyl diphosphate + NAD+  (cytosol)
   Genes: GPB_bin_000082_GPB_bin_000082_contig_000001_255
   MetaNetX MNXR100874

21. Thiazole phosphate synthesis
   ATP + L-Cysteine + 1-deoxy-D-xylulose 5-phosphate + L-Tyrosine => 4-Hydroxy-benzyl alcohol + 4-Methyl-5-(2-phosphoethyl)-thiazole + L-Alanine + AMP + CO2 + H2O + H+ + Diphosphate  (cytosol)
   Genes: GPB_bin_000082_GPB_bin_000082_contig_000001_2385
   MetaNetX MNXR104858

22. Thiamine-phosphate diphosphorylase, EC 2.5.1.3
   2-Methyl-4-amino-5-hydroxymethylpyrimidine diphosphate + 4-Methyl-5-(2-phosphoethyl)-thiazole + H+ => Diphosphate + Thiamin monophosphate  (cytosol)
   Genes: GPB_bin_000082_GPB_bin_000082_contig_000001_402 or GPB_bin_000082_GPB_bin_000082_contig_000001_404 or GPB_bin_000082_GPB_bin_000082_contig_000001_492
   Rhea 22328, 22329; KEGG R03223; MetaNetX MNXR104908

23. Thiamine-phosphate kinase, EC 2.7.4.16
   ATP + Thiamin monophosphate => ADP + Thiamine diphosphate  (cytosol)
   Rhea 15913, 15914; KEGG R00617; MetaNetX MNXR104907

24. Alanine transaminase
   L-Alanine + Pyridoxal 5'-phosphate => Pyridoxamine 5'-phosphate + Pyruvate  (cytosol)
   Genes: GPB_bin_000082_GPB_bin_000082_contig_000001_770
   Rhea 30023, 30024; MetaNetX MNXR95699

25. Hypothetical enyme, EC 3.1.3.74
   H2O + Pyridoxamine 5'-phosphate => Phosphate + Pyridoxamine  (cytosol)
   Rhea 25135, 25136; KEGG R02494; MetaNetX MNXR100763

26. Pyridoxamine kinase, EC 2.7.1.35
   ATP + Pyridoxamine => ADP + H+ + Pyridoxamine 5'-phosphate  (cytosol)
   Genes: GPB_bin_000082_GPB_bin_000082_contig_000001_1210
   Rhea 25104, 25105; KEGG R02493; MetaNetX MNXR103357

27. L-aspartate oxidase
   L-Aspartate + Ubiquinone-8 => H+ + Iminoaspartate + Ubiquinol-8  (cytosol)
   Genes: GPB_bin_000082_GPB_bin_000082_contig_000001_1393
   Rhea 28683, 28684; MetaNetX MNXR96091

28. Quinolinate synthase, EC 2.5.1.72
   Dihydroxyacetone phosphate + Iminoaspartate => 2 H2O + Phosphate + Quinolinate  (cytosol)
   Genes: GPB_bin_000082_GPB_bin_000082_contig_000001_1394
   Rhea 25888, 25889; KEGG R04292; MetaNetX MNXR103400

29. Nicotinate-nucleotide diphosphorylase (carboxylating), EC 2.4.2.19
   2 H+ + 5-Phospho-alpha-D-ribose 1-diphosphate + Quinolinate => CO2 + Nicotinate D-ribonucleotide + Diphosphate  (cytosol)
   Genes: GPB_bin_000082_GPB_bin_000082_contig_000001_1390
   Rhea 12733, 12734; KEGG R03348; MetaNetX MNXR101980

30. L-aspartate oxidase
   L-Aspartate + Menaquinone 8 => H+ + Iminoaspartate + Menaquinol 8  (cytosol)
   Genes: GPB_bin_000082_GPB_bin_000082_contig_000001_1393
   Rhea 29191, 29192; MetaNetX MNXR96092

31. L-aspartate oxidase, EC 1.5.99
   L-Aspartate + Fumarate => H+ + Iminoaspartate + Succinate  (cytosol)
   Genes: GPB_bin_000082_GPB_bin_000082_contig_000001_1393
   Rhea 30043, 30044; MetaNetX MNXR96093

32. L-aspartate oxidase, EC 1.4.3.16
   L-Aspartate + O2 => Hydrogen peroxide + H+ + Iminoaspartate  (cytosol)
   Genes: GPB_bin_000082_GPB_bin_000082_contig_000001_1393
   Rhea 25876, 25877; KEGG R00481; MetaNetX MNXR96094

33. Biotin synthase, EC 2.8.1.6
   Dethiobiotin + 2 Sulfur <=> Biotin + Hydrogen sulfide  (cytosol)
   Genes: GPB_bin_000082_GPB_bin_000082_contig_000001_2386
   MetaNetX MNXR138148

34. 1,4-dihydroxy-2-napthoyl-CoA synthase
   H+ + O-Succinylbenzoyl-CoA => 1,4-dihydroxy-2-napthoyl-CoA + H2O  (cytosol)
   MetaNetX MNXR97412

35. 1,4-dihydroxy-2-napthoyl-CoA thioesterase
   1,4-dihydroxy-2-napthoyl-CoA + H2O => CoA + 1,4-Dihydroxy-2-naphthoate + H+  (cytosol)
   Genes: GPB_bin_000082_GPB_bin_000082_contig_000001_1540
   MetaNetX MNXR97413

36. Erythrose 4-phosphate dehydrogenase, EC 1.2.1.72
   D-Erythrose 4-phosphate + H2O + NAD+ <=> 4-Phospho-D-erythronate + 2 H+ + NADH  (cytosol)
   Genes: GPB_bin_000082_GPB_bin_000082_contig_000001_2469
   Rhea 12056, 12057; KEGG R01825; MetaNetX MNXR97842

37. GDP diphosphokinase, EC 2.7.6.5
   ATP + GDP => AMP + H+ + Guanosine 3',5'-bis(diphosphate)  (cytosol)
   Genes: GPB_bin_000082_GPB_bin_000082_contig_000001_294
   Rhea 28098, 28099; MetaNetX MNXR100088

38. Guanosine-3',5'-bis(diphosphate) 3'-diphosphatase, EC 3.1.7.2
   H2O + Guanosine 3',5'-bis(diphosphate) => GDP + Diphosphate  (cytosol)
   Genes: GPB_bin_000082_GPB_bin_000082_contig_000001_294
   Rhea 14253, 14254; KEGG R00336; MetaNetX MNXR103109

39. Glutathione oxidoreductase, EC 1.8.1.7
   Oxidized glutathione + H+ + NADPH <=> 2 Reduced glutathione + NADP+  (cytosol)
   Rhea 11740, 11741; KEGG R00115; MetaNetX MNXR100098

40. GTP cyclohydrolase I, EC 3.5.4.16
   GTP + H2O => 2-Amino-4-hydroxy-6-(erythro-1,2,3-trihydroxypropyl)dihydropteridine triphosphate + Formate + H+  (cytosol)
   Genes: GPB_bin_000082_GPB_bin_000082_contig_000001_1708
   Rhea 17473, 17474; KEGG R00424; MetaNetX MNXR100453

41. Dihydroneopterin triphosphate pyrophosphatase, EC 3.6.1.67
   2-Amino-4-hydroxy-6-(erythro-1,2,3-trihydroxypropyl)dihydropteridine triphosphate + H2O => Dihydroneopterin monophosphate + H+ + Diphosphate  (cytosol)
   Genes: GPB_bin_000082_GPB_bin_000082_contig_000001_834
   Rhea 25302, 25303; KEGG R04638; MetaNetX MNXR97680

42. Dihydroneopterin monophosphate dephosphorylase, EC 3.6.1.-
   Dihydroneopterin monophosphate + H2O => Dihydroneopterin + Phosphate  (cytosol)
   Genes: GPB_bin_000082_GPB_bin_000082_contig_000001_834
   Rhea 25306, 25307; KEGG R04621; MetaNetX MNXR126238

43. Dihydroneopterin aldolase reversible, EC 4.1.2.25
   Dihydroneopterin <=> 6-hydroxymethyl dihydropterin + Glycolaldehyde  (cytosol)
   Rhea 10540, 10541; KEGG R03504; MetaNetX MNXR125603

44. 6-hydroxymethyl-dihydropterin pyrophosphokinase, EC 2.7.6.3
   6-hydroxymethyl dihydropterin + ATP => 6-hydroxymethyl-dihydropterin pyrophosphate + AMP + H+  (cytosol)
   Genes: GPB_bin_000082_GPB_bin_000082_contig_000001_1711
   Rhea 11412, 11413; KEGG R03503; MetaNetX MNXR100694

45. GTP diphosphokinase, EC 2.7.6.5
   ATP + GTP => AMP + Guanosine 3'-diphosphate 5'-triphosphate + H+  (cytosol)
   Genes: GPB_bin_000082_GPB_bin_000082_contig_000001_294
   Rhea 22088, 22089; KEGG R00429; MetaNetX MNXR100457

46. Guanosine 3'-diphosphate 5'-triphosphate 3'-diphosphatase, EC 3.1.7.2
   Guanosine 3'-diphosphate 5'-triphosphate + H2O => GTP + Diphosphate  (cytosol)
   Rhea 33055, 33056; MetaNetX MNXR100094

47. Hydroxyethylthiazole kinase, EC 2.7.1.50
   4-Methyl-5-(2-hydroxyethyl)-thiazole + ATP => 4-Methyl-5-(2-phosphoethyl)-thiazole + ADP + H+  (cytosol)
   Genes: GPB_bin_000082_GPB_bin_000082_contig_000001_2385 or GPB_bin_000082_GPB_bin_000082_contig_000001_405
   Rhea 24212, 24213; KEGG R04448; MetaNetX MNXR100611

48. Hydroxymethylpyrimidine kinase (ATP), EC 2.7.1.49
   4-Amino-5-hydroxymethyl-2-methylpyrimidine + ATP => 4-Amino-2-methyl-5-phosphomethylpyrimidine + ADP + H+  (cytosol)
   Genes: GPB_bin_000082_GPB_bin_000082_contig_000001_402
   MetaNetX MNXR143164

49. Phosphomethylpyrimidine kinase, EC 2.7.4.7
   4-Amino-2-methyl-5-phosphomethylpyrimidine + ATP => 2-Methyl-4-amino-5-hydroxymethylpyrimidine diphosphate + ADP  (cytosol)
   Genes: GPB_bin_000082_GPB_bin_000082_contig_000001_1210 or GPB_bin_000082_GPB_bin_000082_contig_000001_402
   MetaNetX MNXR143305

50. Isochorismate synthase, EC 5.4.4.2
   Chorismate <=> Isochorismate  (cytosol)
   Rhea 18985, 18986; KEGG R01717; MetaNetX MNXR100784

51. Isochorismatase, EC 3.3.2.1
   H2O + Isochorismate => 2,3-Dihydro-2,3-dihydroxybenzoate + Pyruvate  (cytosol)
   Genes: GPB_bin_000082_GPB_bin_000082_contig_000001_203
   Rhea 11112, 11113; KEGG R03037; MetaNetX MNXR100785

52. 2,3-dihydro-2,3-dihydroxybenzoate dehydrogenase, EC 1.3.1.28
   2,3-Dihydro-2,3-dihydroxybenzoate + NAD+ <=> 2,3-Dihydroxybenzoate + H+ + NADH  (cytosol)
   Genes: GPB_bin_000082_GPB_bin_000082_contig_000001_1073
   Rhea 23824, 23825; KEGG R01505; MetaNetX MNXR97368

53. L threonine kinase, EC 2.7.1.177
   ATP + L-Threonine => ADP + H+ + L-Threonine O-3-phosphate  (cytosol)
   Genes: GPB_bin_000082_GPB_bin_000082_contig_000001_320
   Rhea 33707, 33708; KEGG R06531; MetaNetX MNXR101251

54. 3-methyl-2-oxobutanoate hydroxymethyltransferase, EC 2.1.2.11
   3-Methyl-2-oxobutanoate + H2O + 5,10-Methylenetetrahydrofolate => 2-Dehydropantoate + 5,6,7,8-Tetrahydrofolate  (cytosol)
   Rhea 11824, 11825; KEGG R01226; MetaNetX MNXR101702

55. 2-dehydropantoate 2-reductase, EC 1.1.1.169
   2-Dehydropantoate + H+ + NADPH => NADP+ + (R)-Pantoate  (cytosol)
   Genes: GPB_bin_000082_GPB_bin_000082_contig_000001_2463
   Rhea 16233, 16234; KEGG R02472; MetaNetX MNXR97779

56. Pantothenate synthase, EC 6.3.2.1
   Beta-Alanine + ATP + (R)-Pantoate => AMP + H+ + (R)-Pantothenate + Diphosphate  (cytosol)
   Rhea 10912, 10913; KEGG R02473; MetaNetX MNXR102345

57. Pantothenate kinase, EC 2.7.1.33
   ATP + (R)-Pantothenate => D-4'-Phosphopantothenate + ADP + H+  (cytosol)
   Genes: GPB_bin_000082_GPB_bin_000082_contig_000001_637
   Rhea 16373, 16374; KEGG R03018; MetaNetX MNXR103050

58. Phosphopantothenate-cysteine ligase, EC 6.3.2.5
   D-4'-Phosphopantothenate + CTP + L-Cysteine => N-((R)-4-Phosphopantothenoyl)-L-cysteine + CMP + H+ + Diphosphate  (cytosol)
   Genes: GPB_bin_000082_GPB_bin_000082_contig_000001_635
   Rhea 19397, 19398; KEGG R04231; MetaNetX MNXR103119

59. Phosphopantothenoylcysteine decarboxylase, EC 4.1.1.36
   N-((R)-4-Phosphopantothenoyl)-L-cysteine + H+ => CO2 + Pantetheine 4'-phosphate  (cytosol)
   Genes: GPB_bin_000082_GPB_bin_000082_contig_000001_635
   Rhea 16793, 16794; KEGG R03269; MetaNetX MNXR103098

60. Pantetheine-phosphate adenylyltransferase, EC 2.7.7.3
   ATP + H+ + Pantetheine 4'-phosphate => Dephospho-CoA + Diphosphate  (cytosol)
   Genes: GPB_bin_000082_GPB_bin_000082_contig_000001_2490
   Rhea 19801, 19802; KEGG R03035; MetaNetX MNXR95892

61. Dephospho-CoA kinase, EC 2.7.1.24
   ATP + Dephospho-CoA => ADP + CoA + H+  (cytosol)
   Genes: GPB_bin_000082_GPB_bin_000082_contig_000001_1184
   Rhea 18245, 18246; KEGG R00130; MetaNetX MNXR97762

62. NAD diphosphatase, EC 3.6.1.22, 3.6.1.9
   H2O + NAD+ => AMP + 2 H+ + NMN  (cytosol)
   Genes: GPB_bin_000082_GPB_bin_000082_contig_000001_2163
   Rhea 11800, 11801; KEGG R00103; MetaNetX MNXR101861

63. Nicotinamide-nucleotide adenylyltransferase, EC 2.7.7.1, 2.7.7.18
   ATP + H+ + NMN => NAD+ + Diphosphate  (cytosol)
   Genes: GPB_bin_000082_GPB_bin_000082_contig_000001_436
   Rhea 21360, 21361; KEGG R00137; MetaNetX MNXR95841

64. Nicotinamide-nucleotide amidase, EC 3.5.1.42
   H2O + NMN => Ammonium + Nicotinate D-ribonucleotide  (cytosol)
   Genes: GPB_bin_000082_GPB_bin_000082_contig_000001_1863
   Rhea 12400, 12401; KEGG R02322; MetaNetX MNXR101969

65. NAD kinase, EC 2.7.1.23
   ATP + NAD+ => ADP + H+ + NADP+  (cytosol)
   Genes: GPB_bin_000082_GPB_bin_000082_contig_000001_501
   Rhea 18629, 18630; KEGG R00104; MetaNetX MNXR101882

66. NAD synthase (nh3), EC 6.3.1.5, 6.3.5.1
   ATP + Deamino-NAD+ + Ammonium => AMP + H+ + NAD+ + Diphosphate  (cytosol)
   Genes: GPB_bin_000082_GPB_bin_000082_contig_000001_2142 or GPB_bin_000082_GPB_bin_000082_contig_000001_2424
   Rhea 21188, 21189; KEGG R00189; MetaNetX MNXR101897

67. PDBL_3
   Dihydroxyacetone phosphate + L-Glutamine + D-Ribulose 5-phosphate => L-Glutamate + 3 H2O + H+ + Phosphate + Pyridoxal 5'-phosphate  (cytosol)
   Genes: GPB_bin_000082_GPB_bin_000082_contig_000001_2567

68. Glutamyl-tRNA synthetase, EC 6.1.1.17, 6.1.1.24
   ATP + L-Glutamate + TRNA (Glu) => AMP + L-Glutamyl-tRNA(Glu) + Diphosphate  (cytosol)
   Genes: GPB_bin_000082_GPB_bin_000082_contig_000001_1951
   KEGG R05578; MetaNetX MNXR100295

69. Glutamyl-tRNA reductase, EC 1.2.1.70
   L-Glutamyl-tRNA(Glu) + H+ + NADPH => L-Glutamate 1-semialdehyde + NADP+ + TRNA (Glu)  (cytosol)
   Genes: GPB_bin_000082_GPB_bin_000082_contig_000001_374
   KEGG R04109; MetaNetX MNXR100294

70. Glutamate-1-semialdehyde aminotransferase, EC 5.4.3.8
   L-Glutamate 1-semialdehyde <=> 5-Amino-4-oxopentanoate  (cytosol)
   Genes: GPB_bin_000082_GPB_bin_000082_contig_000001_378
   Rhea 14265, 14266; KEGG R02272; MetaNetX MNXR99850

71. Porphobilinogen synthase, EC 4.2.1.24
   2 5-Amino-4-oxopentanoate => 2 H2O + H+ + Porphobilinogen  (cytosol)
   Genes: GPB_bin_000082_GPB_bin_000082_contig_000001_377
   Rhea 24064, 24065; KEGG R00036; MetaNetX MNXR103095

72. Hydroxymethylbilane synthase, EC 2.5.1.61, 4.3.1.8
   H2O + 4 Porphobilinogen => Hydroxymethylbilane + 4 Ammonium  (cytosol)
   Genes: GPB_bin_000082_GPB_bin_000082_contig_000001_375
   Rhea 13185, 13186; KEGG R00084; MetaNetX MNXR100658

73. Uroporphyrinogen-III synthase, EC 4.2.1.75
   Hydroxymethylbilane => H2O + Uroporphyrinogen III  (cytosol)
   Genes: GPB_bin_000082_GPB_bin_000082_contig_000001_376
   Rhea 18965, 18966; KEGG R03165; MetaNetX MNXR105139

74. Uroporphyrinogen methyltransferase, EC 2.1.1.107
   2 S-Adenosyl-L-methionine + Uroporphyrinogen III => 2 S-Adenosyl-L-homocysteine + Dihydrosirohydrochlorin + H+  (cytosol)
   Genes: GPB_bin_000082_GPB_bin_000082_contig_000001_376
   Rhea 32459, 32460; KEGG R03194; MetaNetX MNXR105137

75. Uroporphyrinogen decarboxylase (uroporphyrinogen III), EC 4.1.1.37
   4 H+ + Uroporphyrinogen III => 4 CO2 + Coproporphyrinogen III  (cytosol)
   Rhea 19865, 19866; KEGG R03197; MetaNetX MNXR105140

76. Coproporphyrinogen oxidase (O2 required), EC 1.3.3.3
   Coproporphyrinogen III + 2 H+ + O2 => 2 CO2 + 2 H2O + Protoporphyrinogen IX  (cytosol)
   Genes: GPB_bin_000082_GPB_bin_000082_contig_000001_291
   Rhea 18257, 18258; KEGG R03220; MetaNetX MNXR96880

77. Protoporphyrinogen oxidase (aerobic), EC 1.3.3.4
   1.5 O2 + Protoporphyrinogen IX => 3 H2O + Protoporphyrin  (cytosol)
   Genes: GPB_bin_000082_GPB_bin_000082_contig_000001_1966
   MetaNetX MNXR103128

78. Ferrochelatase, EC 4.99.1.1
   Fe2+ + Protoporphyrin => 2 H+ + Protoheme  (cytosol)
   Rhea 22584, 22585; KEGG R00310; MetaNetX MNXR99471

79. Oxygen Independent coproporphyrinogen-III oxidase, EC 1.3.98.3, 1.3.99.22
   2 S-Adenosyl-L-methionine + Coproporphyrinogen III => 2 CO2 + 2 5'-Deoxyadenosine + 2 L-Methionine + Protoporphyrinogen IX  (cytosol)
   Genes: GPB_bin_000082_GPB_bin_000082_contig_000001_291
   Rhea 15425, 15426; KEGG R06895; MetaNetX MNXR96881

80. 5'-deoxyadenosine nuclosidase
   5'-Deoxyadenosine + H2O => 5'-deoxyribose + Adenine  (cytosol)
   Rhea 29859, 29860; MetaNetX MNXR95069

81. GSEALD
   L-Glutamate 1-semialdehyde + H2O + NADP+ => L-Glutamate + 2 H+ + NADPH  (cytosol)

82. O-Phospho-4-hydroxy-L-threonine:2-oxoglutarate aminotransferase, EC 2.6.1.52
   L-Glutamate + 2-Oxo-3-hydroxy-4-phosphobutanoate <=> 2-Oxoglutarate + O-Phospho-4-hydroxy-L-threonine  (cytosol)
   Genes: GPB_bin_000082_GPB_bin_000082_contig_000001_988
   Rhea 16573, 16574; KEGG R05085; MetaNetX MNXR102169

83. 4-Hydroxy-L-threonine synthase, EC 4.2.3.1
   H2O + O-Phospho-4-hydroxy-L-threonine => 4-Hydroxy-L-threonine + Phosphate  (cytosol)
   Genes: GPB_bin_000082_GPB_bin_000082_contig_000001_476
   Rhea 30659, 30660; KEGG R05086; MetaNetX MNXR95024

84. 4-Hydroxy-L-threonine kinase, EC 2.7.1
   4-Hydroxy-L-threonine + ATP => ADP + H+ + O-Phospho-4-hydroxy-L-threonine  (cytosol)
   Rhea 28787, 28788; MetaNetX MNXR95023

85. Pyridoxal 5-phosphate synthase, EC 4.3.3.6
   Glyceraldehyde 3-phosphate + L-Glutamine + D-Ribulose 5-phosphate <=> L-Glutamate + 3 H2O + H+ + Phosphate + Pyridoxal 5'-phosphate  (cytosol)
   Genes: GPB_bin_000082_GPB_bin_000082_contig_000001_2567
   KEGG R07456; MetaNetX MNXR103369

86. D-alanine transaminase
   D-Alanine + Pyridoxal 5'-phosphate => Pyridoxamine 5'-phosphate + Pyruvate  (cytosol)
   Genes: GPB_bin_000082_GPB_bin_000082_contig_000001_770
   Rhea 28562, 28563; KEGG R01147; MetaNetX MNXR95697

87. PDBL_4
   Dihydroxyacetone phosphate + L-Glutamine + Alpha-D-Ribose 5-phosphate => L-Glutamate + 3 H2O + H+ + Phosphate + Pyridoxal 5'-phosphate  (cytosol)
   Genes: GPB_bin_000082_GPB_bin_000082_contig_000001_2567

88. Pyridoxine kinase, EC 2.7.1.35
   ATP + Pyridoxine => ADP + H+ + Pyridoxine 5'-phosphate  (cytosol)
   Genes: GPB_bin_000082_GPB_bin_000082_contig_000001_1210
   Rhea 25108, 25109; KEGG R01909; MetaNetX MNXR103362

89. Pyridoxine 5'-phosphate oxidase (anaerboic
   NAD+ + Pyridoxine 5'-phosphate => H+ + NADH + Pyridoxal 5'-phosphate  (cytosol)
   MetaNetX MNXR102437

90. Riboflavin kinase, EC 2.7.1.26
   ATP + Riboflavin C17H20N4O6 => ADP + FMN C17H19N4O9P + H+  (cytosol)
   Genes: GPB_bin_000082_GPB_bin_000082_contig_000001_2124
   Rhea 14357, 14358; KEGG R00549; MetaNetX MNXR103429

91. FMN adenylyltransferase, EC 2.7.7.2
   ATP + FMN C17H19N4O9P + H+ => FAD + Diphosphate  (cytosol)
   Genes: GPB_bin_000082_GPB_bin_000082_contig_000001_2124
   Rhea 17237, 17238; KEGG R00161; MetaNetX MNXR95501

92. Sirohydrochlorin ferrochelatase, EC 4.99.1.4
   Fe2+ + Sirohydrochlorin => 3 H+ + Siroheme  (cytosol)
   Rhea 24360, 24361; KEGG R02864; MetaNetX MNXR104375

93. Thiamine kinase, EC 2.7.1.89
   ATP + Thiamin => ADP + H+ + Thiamin monophosphate  (cytosol)
   Genes: GPB_bin_000082_GPB_bin_000082_contig_000001_816
   MetaNetX MNXR138875

Genes: GPB_bin_000082_GPB_bin_000082_contig_000001_476, GPB_bin_000082_GPB_bin_000082_contig_000001_1752, GPB_bin_000082_GPB_bin_000082_contig_000001_770, GPB_bin_000082_GPB_bin_000082_contig_000001_1393, GPB_bin_000082_GPB_bin_000082_contig_000001_2386, GPB_bin_000082_GPB_bin_000082_contig_000001_2428, GPB_bin_000082_GPB_bin_000082_contig_000001_291, GPB_bin_000082_GPB_bin_000082_contig_000001_1073, GPB_bin_000082_GPB_bin_000082_contig_000001_1287, GPB_bin_000082_GPB_bin_000082_contig_000001_1709, GPB_bin_000082_GPB_bin_000082_contig_000001_2280, GPB_bin_000082_GPB_bin_000082_contig_000001_1540, GPB_bin_000082_GPB_bin_000082_contig_000001_504, GPB_bin_000082_GPB_bin_000082_contig_000001_255, GPB_bin_000082_GPB_bin_000082_contig_000001_834, GPB_bin_000082_GPB_bin_000082_contig_000001_1184, GPB_bin_000082_GPB_bin_000082_contig_000001_2463, GPB_bin_000082_GPB_bin_000082_contig_000001_383, GPB_bin_000082_GPB_bin_000082_contig_000001_503, GPB_bin_000082_GPB_bin_000082_contig_000001_2469, GPB_bin_000082_GPB_bin_000082_contig_000001_2124, GPB_bin_000082_GPB_bin_000082_contig_000001_378, GPB_bin_000082_GPB_bin_000082_contig_000001_294, GPB_bin_000082_GPB_bin_000082_contig_000001_374, GPB_bin_000082_GPB_bin_000082_contig_000001_1951, GPB_bin_000082_GPB_bin_000082_contig_000001_1708, GPB_bin_000082_GPB_bin_000082_contig_000001_2385, GPB_bin_000082_GPB_bin_000082_contig_000001_405, GPB_bin_000082_GPB_bin_000082_contig_000001_375, GPB_bin_000082_GPB_bin_000082_contig_000001_402, GPB_bin_000082_GPB_bin_000082_contig_000001_1711, GPB_bin_000082_GPB_bin_000082_contig_000001_203, GPB_bin_000082_GPB_bin_000082_contig_000001_320, GPB_bin_000082_GPB_bin_000082_contig_000001_381, GPB_bin_000082_GPB_bin_000082_contig_000001_300, GPB_bin_000082_GPB_bin_000082_contig_000001_301, GPB_bin_000082_GPB_bin_000082_contig_000001_2163, GPB_bin_000082_GPB_bin_000082_contig_000001_501, GPB_bin_000082_GPB_bin_000082_contig_000001_2142, GPB_bin_000082_GPB_bin_000082_contig_000001_2424, GPB_bin_000082_GPB_bin_000082_contig_000001_436, GPB_bin_000082_GPB_bin_000082_contig_000001_1863, GPB_bin_000082_GPB_bin_000082_contig_000001_1390, GPB_bin_000082_GPB_bin_000082_contig_000001_988, GPB_bin_000082_GPB_bin_000082_contig_000001_1813, GPB_bin_000082_GPB_bin_000082_contig_000001_2567, GPB_bin_000082_GPB_bin_000082_contig_000001_1210, GPB_bin_000082_GPB_bin_000082_contig_000001_637, GPB_bin_000082_GPB_bin_000082_contig_000001_377, GPB_bin_000082_GPB_bin_000082_contig_000001_635, GPB_bin_000082_GPB_bin_000082_contig_000001_1966, GPB_bin_000082_GPB_bin_000082_contig_000001_2490, GPB_bin_000082_GPB_bin_000082_contig_000001_1394, GPB_bin_000082_GPB_bin_000082_contig_000001_816, GPB_bin_000082_GPB_bin_000082_contig_000001_404, GPB_bin_000082_GPB_bin_000082_contig_000001_492, GPB_bin_000082_GPB_bin_000082_contig_000001_385, GPB_bin_000082_GPB_bin_000082_contig_000001_376

Subsystem: Cofactor and Prosthetic Group Biosynthesis